# Cardiolipin Biosynthesis CL(8:0/15:0/i-18:0/20:0) (PW316711)

Organism: Mus musculus
Category: Metabolic
Propagated by homology from PW233659

## Description
Cardiolipin (CL) is an important component of the inner mitochondrial membrane where it constitutes about 20% of the total lipid composition. It is essential for the optimal function of numerous enzymes that are involved in mitochondrial energy metabolism (Wikipedia). Cardiolipin biosynthesis occurs mainly in the mitochondria, but there also exists an alternative synthesis route for CDP-diacylglycerol that takes place in the endoplasmic reticulum. This second route may supplement this pathway. All membrane-localized enzymes are coloured dark green in the image. First, dihydroxyacetone phosphate (or glycerone phosphate) from glycolysis is used by the cytosolic enzyme glycerol-3-phosphate dehydrogenase [NAD(+)] to synthesize sn-glycerol 3-phosphate. Second, the mitochondrial outer membrane enzyme glycerol-3-phosphate acyltransferase esterifies an acyl-group to the sn-1 position of sn-glycerol 3-phosphate to form 1-acyl-sn-glycerol 3-phosphate (lysophosphatidic acid or LPA). Third, the enzyme 1-acyl-sn-glycerol-3-phosphate acyltransferase converts LPA into phosphatidic acid (PA or 1,2-diacyl-sn-glycerol 3-phosphate) by esterifying an acyl-group to the sn-2 position of the glycerol backbone. PA is then transferred to the inner mitochondrial membrane to continue cardiolipin synthesis. Fourth, magnesium-dependent phosphatidate cytidylyltransferase catalyzes the conversion of PA into CDP-diacylglycerol. Fifth, CDP-diacylglycerol--glycerol-3-phosphate 3-phosphatidyltransferase synthesizes phosphatidylglycerophosphate (PGP). Sixth, phosphatidylglycerophosphatase and protein-tyrosine phosphatase dephosphorylates PGP to form phosphatidylglycerol (PG). Last, cardiolipin synthase catalyzes the synthesis of cardiolipin by transferring a phosphatidyl group from a second CDP-diacylglycerol to PG. It requires a divalent metal cation cofactor.

## Proteins
Glycerol-3-phosphate dehydrogenase [NAD(+)], cytoplasmic (Gpd1, P13707); Glycerol-3-phosphate dehydrogenase [NAD(+)], cytoplasmic (Gpd1, Q5DTS5); 1-Acyl-sn-glycerol-3-phosphate acyltransferase epsilon (Agpat5, Q9D1E8); 1-acyl-sn-glycerol-3-phosphate acyltransferase epsilon (Agpat5, Q8CGN6); Phosphatidate cytidylyltransferase 2 (Cds2, Q99L43); Phosphatidate cytidylyltransferase 2 (Cds2, Q6NSU1); CDP-diacylglycerol--glycerol-3-phosphate 3-phosphatidyltransferase, mitochondrial (Pgs1, Q8BHF7); CDP-diacylglycerol--glycerol-3-phosphate 3-phosphatidyltransferase, mitochondrial (Pgs1, Q8R4R7); Phosphatidylglycerophosphatase and protein-tyrosine phosphatase 1 (Ptpmt1, Q66GT5); Phosphatidylglycerophosphatase and protein-tyrosine phosphatase 1 (Ptpmt1, Q9D622); Glycerol-3-phosphate acyltransferase; Cardiolipin synthase

## Genes in the diagram
Gpam, Crls1

## Metabolites
Coenzyme A; Cytidine monophosphate; Cytidine triphosphate; Dihydroxyacetone phosphate; Glycerol 3-phosphate; Hydrogen Ion; LysoPA(8:0/0:0); NAD; NADH; Octanoyl-CoA; PA(8:0/15:0); Pentadecanoyl-CoA; PG(16:0/16:0); Phosphate; Pyrophosphate; Water

## Reactions among these elements
1. Dihydroxyacetone phosphate + NADH => Glycerol 3-phosphate + NAD; catalyst: Glycerol-3-phosphate dehydrogenase [NAD(+)], cytoplasmic (Gpd1)
2. Octanoyl-CoA + Glycerol 3-phosphate => Coenzyme A + LysoPA(8:0/0:0); catalyst: Glycerol-3-phosphate acyltransferase (Gpam)
3. LysoPA(8:0/0:0) + Pentadecanoyl-CoA => Coenzyme A + PA(8:0/15:0); catalyst: 1-Acyl-sn-glycerol-3-phosphate acyltransferase epsilon